Peptidoglycan biosynthesis in Neisseria sicca
Subsystem of 490.6 (emmamglass/PATHGENN), a genome-scale metabolic model of Neisseria sicca. It holds 6 reactions and 11 genes.
The model file names no subsystems; reactions are grouped by the subsystem or pathway that their identifiers have in BiGG, VMH, KEGG or MetaCyc, so a group may be only a fragment of its pathway.
Identifiers like psed:DM292_00360 are KEGG genes, often of other species, which seem to stand in for this genome's matching genes.

- Bactoprenyl diphosphate + H2O -> Undecaprenylphosphate + Phosphate + 2 H+ in the cytosol. Undecaprenyl-diphosphate phosphohydrolase (EC 3.6.1.27), encoded by psed:DM292_00360 or cari:FNU76_10650 or thu:AC731_005945 or nsi:A6J88_05310.
- UDPMurAc(oyl-L-Ala-D-gamma-Glu-L-Lys-D-Ala-D-Ala) + Undecaprenylphosphate <-> MurAc(oyl-L-Ala-D-gamma-Glu-L-Lys-D-Ala-D-Ala)-diphospho- undecaprenol + UMP in the cytosol. Udpmurac(Oyl-L-Ala-D-Gamma-Glu-L-Lys-D-Ala-D-Ala):Undecaprenyl-Phosphate Phospho-N-Acetylmuramoyl-Pentapeptide-Transferase (EC 2.7.8.13), encoded by nsi:A6J88_04680.
- UDP-N-acetylmuramoyl-L-alanyl-D-glutamyl-6-carboxy-L-lysyl-D-alanyl- D-alanine + Undecaprenylphosphate <-> UMP + Undecaprenyl-diphospho-N-acetylmuramoyl-L-alanyl-D-glutamyl-meso-2-6-diaminopimeloyl-D-alanyl-D-alanine in the cytosol. Udp-N-Acetylmuramoyl-L-Alanyl-Gamma-D-Glutamyl-Meso-2,6-Diaminopimeloyl-D-Alanyl-D-Alanine:Undecaprenyl-Phosphate Phospho-N-Acetylmuramoyl-Pentapeptide-Transferase (EC 2.7.8.13), encoded by nsi:A6J88_04680.
- Undecaprenyl-diphospho-N-acetylmuramoyl-L-alanyl-D-glutamyl-meso-2-6-diaminopimeloyl-D-alanyl-D-alanine + UDP-N-acetylglucosamine <-> Undecaprenyl-diphospho-N-acetylmuramoyl--N-acetylglucosamine-L-ala-D-glu-meso-2-6-diaminopimeloyl-D-ala-D-ala + UDP in the cytosol. Udp-N-Acetyl-D-Glucosamine:Undecaprenyl-Diphospho-N-Acetylmuramoyl-L-Alanyl-Gamma-D-Glutamyl-Meso-2,6-Diaminopimeloyl-D-Alanyl-D-Alanine 4-Beta-N-Acetylglucosaminlytransferase (EC 2.4.1.227), encoded by nsi:A6J88_02260 or lxy:O159_16300.
- MurAc(oyl-L-Ala-D-gamma-Glu-L-Lys-D-Ala-D-Ala)-diphospho- undecaprenol + UDP-N-acetylglucosamine <-> Undecaprenyl-diphospho-N-acetylmuramoyl-(N-acetylglucosamine)-L-alanyl-gamma-D-glutamyl-L-lysyl-D-alanyl-D-alanine + UDP in the cytosol. Udp-N-Acetyl-D-Glucosamine:N-Acetyl-Alpha-D-Muramyl(Oyl-L-Ala-Gamma-D-Glu-L-Lys-D-Ala-D-Ala)-Diphosphoundecaprenol 4-Beta-N-Acetylglucosaminlytransferase (EC 2.4.1.227), encoded by nsi:A6J88_02260 or lxy:O159_16300.
- UDP-N-acetylmuramoyl-L-alanyl-D-glutamyl-L-lysine + ATP + Ala-Ala <-> UDP-N-acetylmuramoyl-L-alanyl-D-glutamyl-L-lysyl-D-alanyl-D-alanine + ADP + Phosphate + H+ in the cytosol. Udp-N-Acetylmuramoyl-L-Alanyl-D-Glutamyl-L-Lysine:Alanyl-D-Alanine Ligase (Adp-Forming) (EC 6.3.2.10), encoded by halk:CUU95_12670 or hmo:HM1_1592 or net:Neut_0908 or nsi:A6J88_04665.